Histidine Biosynthesis in Rubrobacter xylanophilus DSM 9941
Subsystem of Rubrobacter xylanophilus DSM 9941 SEED model (ModelSEED/ProjectNotebooks), a genome-scale metabolic model of Rubrobacter xylanophilus DSM 9941. It holds 9 reactions and 10 genes.

- 2-Oxoglutarate + L-histidinol-phosphate <=> L-Glutamate + imidazole acetol-phosphate in the cytosol. 5-Amino-2-oxopentanoate:2-oxoglutarate aminotransferase (EC 2.6.1.9), encoded by peg.658.
- H2O + L-histidinol-phosphate => Phosphate + H+ + L-Histidinol in the cytosol. L-Histidinol-phosphate phosphohydrolase (EC 3.1.3.15), encoded by peg.2240 or peg.628.
- NAD + L-Histidinol <=> NADH + H+ + L-Histidinal in the cytosol. L-Histidinol:NAD+ oxidoreductase (EC 1.1.1.23), encoded by peg.1012.
- H2O + NAD + L-Histidinal <=> NADH + 2 H+ + L-Histidine in the cytosol. L-Histidinal:NAD+ oxidoreductase (EC 1.1.1.23), encoded by peg.1012.
- ATP + PRPP => PPi + Phosphoribosyl-ATP in the cytosol. 1-(5-Phospho-D-ribosyl)-ATP:pyrophosphate phosphoribosyl-transferase (EC 2.4.2.17), encoded by peg.1010 and peg.1011.
- H2O + Phosphoribosyl-ATP => PPi + Phosphoribosyl-AMP in the cytosol. Phosphoribosyl-ATP pyrophosphohydrolase (EC 3.6.1.31), encoded by peg.1868.
- H2O + Phosphoribosyl-AMP <=> phosphoribosylformiminoaicar-phosphate in the cytosol. 1-(5-phospho-D-ribosyl)-AMP 1,6-hydrolase (EC 3.5.4.19), encoded by peg.1868.
- L-Glutamine + phosphoribulosylformimino-AICAR-phosphate => L-Glutamate + H+ + D-erythro-imidazol-glycerol-phosphate + AICAR in the cytosol. Imidazole-glycerol-3-phosphate synthase (EC 2.4.2.-), encoded by peg.1014 and peg.1869.
- D-erythro-imidazol-glycerol-phosphate => H2O + imidazole acetol-phosphate in the cytosol. D-erythro-1-(Imidazol-4-yl)glycerol 3-phosphate hydro-lyase (EC 4.2.1.19), encoded by peg.1013.

Genes: peg.658, peg.2240, peg.628, peg.1012, peg.1010, peg.1011, peg.1868, peg.1013, peg.1014, peg.1869